Murein Recycling in an organism or community that the file does not name
Subsystem of bin25.fa_assembly.RAST.mdl (vicru93/Community-scale-metabolic-modelling-in-AD), a genome-scale metabolic model of an organism or community that the file does not name. It holds 4 reactions and 2 genes.
The model file names no subsystems; reactions are grouped by the subsystem or pathway that their identifiers have in BiGG, VMH, KEGG or MetaCyc, so a group may be only a fragment of its pathway.

1. N-Acetyl-D-glucosamine(anhydrous)N-Acetylmuramyl-tripeptide amidase (rxn08073_c0)
   H2O + N-Acetyl-D-glucosamine(anhydrous)N-Acetylmuramyl-tripeptide <-> L-alanine-D-glutamate-meso-2,6-diaminoheptanedioate + N-Acetyl-D-glucosamine(anhydrous)N-Acetylmuramic acid  (cytosol)
   Genes: bin25.fa_assembly.RAST.CDS.922_mRNA and bin25.fa_assembly.RAST.CDS.922

2. anhydrous-N-Acetylmuramyl-tripeptide amidase (rxn08123_c0)
   H2O + 1,6-anhydrous-N-Acetylmuramyl-tripeptide <-> L-alanine-D-glutamate-meso-2,6-diaminoheptanedioate + 1,6-anhydrous-N-Acetylmuramate  (cytosol)
   Genes: bin25.fa_assembly.RAST.CDS.922_mRNA and bin25.fa_assembly.RAST.CDS.922

3. anhydrous-N-Acetylmuramyl-tetrapeptide amidase (rxn08124_c0)
   H2O + 1,6-anhydrous-N-Acetylmuramyl-tetrapeptide <-> L-alanine-D-glutamate-meso-2,6-diaminoheptanedioate-D-alanine + 1,6-anhydrous-N-Acetylmuramate  (cytosol)
   Genes: bin25.fa_assembly.RAST.CDS.922_mRNA and bin25.fa_assembly.RAST.CDS.922

4. N-Acetyl-D-glucosamine(anhydrous)N-Acetylmuramyl-tetrapeptide amidase (rxn08076_c0)
   H2O + N-Acetyl-D-glucosamine(anhydrous)N-Acetylmuramyl-tetrapeptide <-> L-alanine-D-glutamate-meso-2,6-diaminoheptanedioate-D-alanine + N-Acetyl-D-glucosamine(anhydrous)N-Acetylmuramic acid  (cytosol)
   Genes: bin25.fa_assembly.RAST.CDS.922_mRNA and bin25.fa_assembly.RAST.CDS.922

Genes: bin25.fa_assembly.RAST.CDS.922_mRNA, bin25.fa_assembly.RAST.CDS.922